Alanine and Aspartate Metabolism in Escherichia coli (genome 562.5740)
Subsystem of BiGGr 562_5740, a genome-scale metabolic model of Escherichia coli (genome 562.5740). It holds 8 reactions and 12 genes.
The model file names no subsystems; reactions are grouped by the subsystem or pathway that their identifiers have in BiGG, VMH, KEGG or MetaCyc, so a group may be only a fragment of its pathway.

reaction | equation | compartment | EC | gene rule | PMID
ALAR: alanine racemase | L-alanine <-> D-alanine | cytosol | 5.1.1.1 | GFGKDHDB_01359 or GFGKDHDB_04669 | -
ALATA_L: L-alanine transaminase | 2-oxoglutarate(2-) + L-alanine <-> L-glutamate(1-) + pyruvate | cytosol | 2.6.1.2 | GFGKDHDB_02552 or GFGKDHDB_02628 | -
ASPTA: aspartate transaminase | 2-oxoglutarate(2-) + L-aspartate(1-) <-> L-glutamate(1-) + oxaloacetate(2-) | cytosol | 2.6.1.1 | GFGKDHDB_01130 or GFGKDHDB_04670 | -
ASNNpp: L-asparaginase | L-asparagine + H2O -> L-aspartate(1-) + ammonium | periplasm | 3.5.1.1, 3.5.1.38, 3.5.5.4 | GFGKDHDB_03278 | -
ASPT: L-aspartase | L-aspartate(1-) -> fumarate(2-) + ammonium | cytosol | 4.3.1.1 | GFGKDHDB_04757 | -
ASNN: L-asparaginase | L-asparagine + H2O -> L-aspartate(1-) + ammonium | cytosol | 3.5.1.1, 3.5.1.38, 3.5.5.4 | GFGKDHDB_01956 or GFGKDHDB_00906 | -
ASNS2: asparagine synthetase | L-aspartate(1-) + ATP(4-) + ammonium -> adenosine 5'-monophosphate(2-) + L-asparagine + hydron + diphosphate(3-) | cytosol | 6.3.1.1, 6.3.5.4 | GFGKDHDB_04247 or GFGKDHDB_00730 | -
ASNS1: asparagine synthase (glutamine-hydrolysing) | L-aspartate(1-) + ATP(4-) + L-glutamine + H2O -> adenosine 5'-monophosphate(2-) + L-asparagine + L-glutamate(1-) + hydron + diphosphate(3-) | cytosol | 6.3.5.4 | GFGKDHDB_00730 | -